147802.91 (emmamglass/ProbioticsAndWomensHealth): Pyrimidine metabolism
Organism: Lactobacillus iners
53 reactions and 37 genes.
The model file names no subsystems; reactions are grouped by the subsystem or pathway that their identifiers have in BiGG, VMH, KEGG or MetaCyc, so a group may be only a fragment of its pathway.
The model names genes by KEGG entries, such as ljf:FI9785_499. These are probably homologs, not this organism's own genes.

- dUTP + H2O → dUMP + PPi + 2 H+ in the cytosol. Dutp Pyrophosphatase (EC 3.6.1.19, 3.6.1.23), encoded by ljf:FI9785_499 or lru:HMPREF0538_20289 or ljo:LJ_0397.
- ATP + H+ + dUMP ⇌ ADP + dUDP in the cytosol. ATP:dUMP phosphotransferase (EC 2.7.4.4, 2.7.4.9), encoded by pvs:A1sIA79_00115 or lga:LGAS_0372.
- trdrd + UDP ⇌ dUDP + trdox + H2O in the cytosol. 2'-Deoxyuridine 5'-diphosphate:oxidized-thioredoxin (EC 1.17.4.1), encoded by jpo:G7058_09485 or acg:AWM71_02300 or lhe:lhv_1898.
- Uridine + dUTP ⇌ H+ + UMP + dUDP in the cytosol. dUTP:uridine 5'-phosphotransferase (EC 2.7.1.48), encoded by ljo:LJ_0763.
- ITP + Uridine ⇌ IDP + H+ + UMP in the cytosol. ITP:uridine 5'-phosphotransferase (EC 2.7.1.48), encoded by ljo:LJ_0763.
- ITP + Cytidine ⇌ CMP + H+ + IDP in the cytosol. ITP:cytidine 5'-phosphotransferase (EC 2.7.1.48), encoded by ljo:LJ_0763.
- dGTP + Uridine ⇌ H+ + UMP + dGDP in the cytosol. dGTP:uridine 5'-phosphotransferase (EC 2.7.1.48), encoded by ljo:LJ_0763.
- GTP + Uridine ⇌ GDP + H+ + UMP in the cytosol. GTP:uridine 5'-phosphotransferase (EC 2.7.1.48), encoded by ljo:LJ_0763.
- UTP + Uridine ⇌ UDP + H+ + UMP in the cytosol. UTP:uridine 5'-phosphotransferase (EC 2.7.1.48), encoded by ljo:LJ_0763.
- Uridine + dCTP ⇌ H+ + UMP + dCDP in the cytosol. dCTP:uridine 5'-phosphotransferase (EC 2.7.1.48), encoded by ljo:LJ_0763.
- Uridine + TTP ⇌ H+ + UMP + dTDP in the cytosol. dTTP:uridine 5'-phosphotransferase (EC 2.7.1.48), encoded by ljo:LJ_0763.
- ATP + Uridine ⇌ ADP + H+ + UMP in the cytosol. ATP:uridine 5'-phosphotransferase (EC 2.7.1.48), encoded by ljo:LJ_0763.
- dATP + Uridine ⇌ H+ + UMP + dADP in the cytosol. dATP:uridine 5'-phosphotransferase (EC 2.7.1.48), encoded by ljo:LJ_0763.
- ATP + H+ + UMP ⇌ ADP + UDP in the cytosol. Ump Kinase (EC 2.7.4.14, 2.7.4.22, 2.7.4.4), encoded by ljf:FI9785_1120 or ljf:FI9785_768.
- H2O + UMP → Phosphate + Uridine in the cytosol. Rxnqt-4150 (EC 3.1.3.5), encoded by nmk:CHR53_23625 or bih:BIP78_1623.
- Cytidine + H2O + H+ ⇌ Uridine + NH3 in the cytosol. Cytidine Deaminase (EC 3.5.4.5), encoded by gva:HMPREF0424_0498 or sagp:V193_04415.
- dATP + Cytidine ⇌ CMP + H+ + dADP in the cytosol. dATP:cytidine 5'-phosphotransferase (EC 2.7.1.48), encoded by ljo:LJ_0763.
- TTP + Cytidine ⇌ dTDP + CMP + H+ in the cytosol. dTTP:cytidine 5'-phosphotransferase (EC 2.7.1.48), encoded by ljo:LJ_0763.
- dTMP + ATP + H+ ⇌ ADP + dTDP in the cytosol. Thymidylate Kinase (EC 2.7.4.12, 2.7.4.13, 2.7.4.9), encoded by pvs:A1sIA79_00115 or lga:LGAS_0372.
- CDP + trdrd ⇌ dCDP + H2O + trdox in the cytosol. 2'-Deoxycytidine diphosphate:oxidized-thioredoxin 2'-oxidoreductase (EC 1.17.4.1), encoded by jpo:G7058_09485 or acg:AWM71_02300 or lhe:lhv_1898.
- dCTP + Cytidine ⇌ CMP + H+ + dCDP in the cytosol. dCTP:cytidine 5'-phosphotransferase (EC 2.7.1.48), encoded by ljo:LJ_0763.
- dCMP + ATP + H+ ⇌ ADP + dCDP in the cytosol. Cytidylate Kinase (EC 2.7.4.14, 2.7.4.25), encoded by ljf:FI9785_1120.
- NADPH + H+ + trdox ⇌ NADP + trdrd in the cytosol. Thioredoxin Reductase (Nadph) (EC 1.6.4.5, 1.8.1.9), encoded by elb:VO54_00427 or rha:RHA1_ro08878 or fin:KQS_00810 or ljh:LJP_1301c.
- dGTP + Cytidine ⇌ CMP + H+ + dGDP in the cytosol. dGTP:cytidine 5'-phosphotransferase (EC 2.7.1.48), encoded by ljo:LJ_0763.
- dUTP + Cytidine ⇌ CMP + H+ + dUDP in the cytosol. dUTP:cytidine 5'-phosphotransferase (EC 2.7.1.48), encoded by ljo:LJ_0763.
- H2O + H+ + dCMP ⇌ NH3 + dUMP in the cytosol. Dcmp Aminohydrolase (EC 3.5.4.12), encoded by ljo:LJ_0199.
- H2O + dUMP → Phosphate + Deoxyuridine in the cytosol. 5'-Nucleotidase (Dump) (EC 3.1.3.5), encoded by pow:IJ21_38440 or nmk:CHR53_23625 or bih:BIP78_1623.
- Deoxycytidine + H2O + H+ ⇌ Deoxyuridine + NH3 in the cytosol. Deoxycytidine aminohydrolase (EC 3.5.4.14, 3.5.4.5), encoded by gva:HMPREF0424_0498 or sagp:V193_04415.
- ATP + Deoxyuridine ⇌ ADP + H+ + dUMP in the cytosol. ATP:deoxyuridine 5'-phosphotransferase (EC 2.7.1.21), encoded by ljf:FI9785_1279.
- 5-10-Methylenetetrahydrofolate + dUMP → dTMP + Dihydrofolate in the cytosol. 5,10-Methylenetetrahydrofolate:dUMP C-methyltransferase (EC 2.1.1.45), encoded by lga:LGAS_0830.
- H2O + dTMP → Thymidine + Phosphate in the cytosol. 5'-nucleotidase (dTMP) (EC 3.1.3.35, 3.1.3.5), encoded by pow:IJ21_38440 or nmk:CHR53_23625 or bih:BIP78_1623.
- Thymidine + ATP ⇌ dTMP + ADP + H+ in the cytosol. ATP:thymidine 5'-phosphotransferase (EC 2.7.1.21), encoded by ljf:FI9785_1279.
- H2CO3 + H2O + 2 ATP + L-Glutamine → Carbamoylphosphate + 2 ADP + Phosphate + L-Glutamate + 2 H+ in the cytosol. CARBPSYN-RXN (EC 6.3.5.5), encoded by ljo:LJ_1184 or lcr:LCRIS_01370 or lga:LGAS_1013 or haxi:HAALTHF_04080n or lay:LAB52_07005.
- L-Aspartate + Carbamoylphosphate → Phosphate + H+ + N-Carbamoyl-L-aspartate in the cytosol. ASPCARBTRANS-RXN (EC 2.1.3.2), encoded by lbu:LBUL_1953.
- N-Carbamoyl-L-aspartate + H+ ⇌ S-Dihydroorotate + H2O in the cytosol. Dihydroorotase (EC 3.5.2.3), encoded by lcr:LCRIS_01371.
- O2 + S-Dihydroorotate → H2O2 + Orotate in the cytosol. Dihydroorotate Dehydrogenase (Ambiguous) (EC 1.3.3.1, 1.3.98.1), encoded by lam:LA2_07985.
- Orotidylic acid + PPi + H+ ⇌ PRPP + Orotate in the cytosol. OPRT (EC 2.4.2.10), encoded by lga:LGAS_1094.
- Uracil + PRPP → PPi + H+ + UMP in the cytosol. UMP diphosphorylase (EC 2.4.2.9), encoded by lae:LBAT_0594 or lpw:LpgJCM5343_12470.
- ATP + CMP + H+ ⇌ ADP + CDP in the cytosol. Cytidylate Kinase (EC 2.7.4.14, 2.7.4.25), encoded by ljf:FI9785_1120.
- 5-Methylcytosine + H2O + H+ ⇌ Thymine + NH3 in the cytosol. 5-Methylcytosine aminohydrolase (EC 3.5.4.1), encoded by auh:AWM75_00675.
- Cytosine + H2O + H+ → NH3 + Uracil in the cytosol. Cytosine aminohydrolase (EC 3.5.4.1), encoded by auh:AWM75_00675.
- H2O + ATP + L-Glutamine + UTP → ADP + Phosphate + L-Glutamate + CTP + 2 H+ in the cytosol. CTP synthase (EC 6.3.4.2), encoded by lcr:LCRIS_00232.
- ATP + NH3 + UTP → ADP + Phosphate + CTP + 2 H+ in the cytosol. Utp:Ammonia Ligase (Adp-Forming) (EC 6.3.4.2), encoded by lcr:LCRIS_00232.
- H2O + dCMP → Phosphate + Deoxycytidine in the cytosol. 5'-Nucleotidase (Dcmp) (EC 3.1.3.-, 3.1.3.5), encoded by pow:IJ21_38440 or nmk:CHR53_23625 or bih:BIP78_1623.
- 2',3'-Cyclic UMP + H2O ⇌ 3'-UMP + H+ in the cytosol. 2',3'-Cyclic UMP 3'-nucleotidohydrolase (EC 3.1.4.16), encoded by nmk:CHR53_23625.
- H2O + 3'-UMP → Phosphate + Uridine in the cytosol. 3'-nucleotidase (3'-UMP) (EC 3.1.3.6), encoded by nmk:CHR53_23625.
- H2O + CMP → Phosphate + Cytidine in the cytosol. Cytidine-5'-Monophosphate Phosphohydrolase (EC 3.1.3.5, 3.1.3.91), encoded by nmk:CHR53_23625 or bih:BIP78_1623.
- UTP + Cytidine ⇌ UDP + CMP + H+ in the cytosol. UTP:cytidine 5'-phosphotransferase (EC 2.7.1.48), encoded by ljo:LJ_0763.
- ATP + Cytidine ⇌ ADP + CMP + H+ in the cytosol. ATP:cytidine 5'-phosphotransferase (EC 2.7.1.-, 2.7.1.213, 2.7.1.48), encoded by ljo:LJ_0763.
- GTP + Cytidine ⇌ GDP + CMP + H+ in the cytosol. GTP:cytidine 5'-phosphotransferase (EC 2.7.1.-, 2.7.1.48), encoded by ljo:LJ_0763.
- 2',3'-Cyclic CMP + H2O ⇌ 3'-CMP + H+ in the cytosol. 2',3'-Cyclic CMP 3'-nucleotidohydrolase (EC 3.1.4.16), encoded by nmk:CHR53_23625.
- H2O + 3'-CMP → Phosphate + Cytidine in the cytosol. 3'-nucleotidase (3'-cMP) (EC 3.1.3.6), encoded by nmk:CHR53_23625.
- H+ + Orotidylic acid → CO2 + UMP in the cytosol. ODCase (EC 4.1.1.23), encoded by lcr:LCRIS_01375.